Nicotinate and nicotinamide metabolism - Janthinobacterium sp. Marseille
KEGG pathway mms00760
Organism: Janthinobacterium sp. Marseille (Prokaryotes > Bacteria > Betaproteobacteria > Janthinobacterium)
Genes are placed on KEGG's reference pathway by orthology. The organism may not use every step.
Only part of this genome's gene assignments is listed here.
Class: Metabolism > Metabolism of cofactors and vitamins

[NAD biosynthesis, aspartate => quinolinate => NAD (module M00115, complete in this genome)]
Step 1: L-Aspartate => Iminoaspartate. L-Aspartate + Oxygen <=> Iminoaspartate + Hydrogen peroxide (R00481, EC 1.4.3.16). Catalysed by L-aspartate oxidase: nadB (mma_1997).
Step 2: Iminoaspartate => Quinolinate. Quinolinate + 2 H2O + Orthophosphate <=> Iminoaspartate + Glycerone phosphate (R04292, EC 2.5.1.72). Catalysed by quinolinate synthase: nadA (mma_2000).
Step 3: Quinolinate => Nicotinate D-ribonucleotide. Nicotinate D-ribonucleotide + Diphosphate + CO2 <=> Quinolinate + 5-Phospho-alpha-D-ribose 1-diphosphate (R03348, EC 2.4.2.19). Catalysed by nicotinate-nucleotide pyrophosphorylase (carboxylating): nadC (mma_1999).
Step 4: Nicotinate D-ribonucleotide <=> Deamino-NAD+. ATP + Nicotinate D-ribonucleotide <=> Diphosphate + Deamino-NAD+ (R03005, EC 2.7.7.18). Catalysed by nicotinate-nucleotide adenylyltransferase: nadD (mma_0541).
Step 5: Deamino-NAD+ => NAD+. ATP + Deamino-NAD+ + Ammonia <=> AMP + Diphosphate + NAD+ (R00189, EC 6.3.1.5). Catalysed by NAD+ synthase: nadE2 (mma_1655). Alternatively: ATP + Deamino-NAD+ + L-Glutamine + H2O <=> AMP + Diphosphate + NAD+ + L-Glutamate (R00257, EC 6.3.5.1). Catalysed by NAD+ synthase (glutamine-hydrolysing): nadE1 (mma_1150).

[Further reactions]
* Succinate semialdehyde => Succinate. Succinate semialdehyde + NAD+ + H2O <=> Succinate + NADH + H+ (R00713, EC 1.2.1.16). Catalysed by succinate-semialdehyde dehydrogenase / glutarate-semialdehyde dehydrogenase: gabD (mma_2905).
* Succinate semialdehyde => Succinate. Succinate semialdehyde + NADP+ + H2O <=> Succinate + NADPH + H+ (R00714, EC 1.2.1.16, 1.2.1.79). Catalysed by succinate-semialdehyde dehydrogenase / glutarate-semialdehyde dehydrogenase: gabD.
* Nicotinate D-ribonucleotide <=> Nicotinate. Nicotinate D-ribonucleotide + Diphosphate + ADP + Orthophosphate <=> Nicotinate + 5-Phospho-alpha-D-ribose 1-diphosphate + ATP + H2O + H+ (R01724, EC 6.3.4.21). Catalysed by nicotinate phosphoribosyltransferase: pncB (mma_0027).
* Nicotinate D-ribonucleotide => Nicotinate D-ribonucleoside. Nicotinate D-ribonucleotide + H2O <=> Nicotinate D-ribonucleoside + Orthophosphate (R03346, EC 3.1.3.5). Catalysed by 5'-nucleotidase: ushA (mma_0612); 5'/3'-nucleotidase: surE (mma_2137).
* Nicotinamide D-ribonucleotide <=> NAD+. ATP + Nicotinamide D-ribonucleotide <=> Diphosphate + NAD+ (R00137, EC 2.7.7.18). Catalysed by nicotinate-nucleotide adenylyltransferase: nadD.
* NAD+ => NADP+. ATP + NAD+ <=> ADP + NADP+ (R00104, EC 2.7.1.23). Catalysed by NAD+ kinase: ppnK (mma_2887).
* NAD+ <=> NADP+. NADPH + NAD+ + H+ <=> NADP+ + NADH + H+ (R13176, EC 7.1.1.1). Catalysed by proton-translocating NAD(P)+ transhydrogenase subunit alpha: pntA (mma_0376); proton-translocating NAD(P)+ transhydrogenase subunit beta: pntB (mma_0377).
* Nicotinamide D-ribonucleotide => Nicotinate D-ribonucleotide. Nicotinamide D-ribonucleotide + H2O <=> Nicotinate D-ribonucleotide + Ammonia (R02322, EC 3.5.1.42). Catalysed by nicotinamide-nucleotide amidase: cinA1 (mma_0607), cinA2 (mma_1654).
* Nicotinamide D-ribonucleotide => Nicotinamide-beta-riboside. Nicotinamide D-ribonucleotide + H2O <=> Nicotinamide-beta-riboside + Orthophosphate (R02323, EC 3.1.3.5). Catalysed by 5'-nucleotidase: ushA; 5'/3'-nucleotidase: surE.

[Modules complete in this genome]
* NAD biosynthesis, aspartate => quinolinate => NAD (M00115)
